Pantothenate and CoA biosynthesis in Gardnerella vaginalis
Subsystem of 2702.181 (emmamglass/Gardnerella_Pangenome), a genome-scale metabolic model of Gardnerella vaginalis. It holds 8 reactions and 6 genes.
The model file names no subsystems; reactions are grouped by the subsystem or pathway that their identifiers have in BiGG, VMH, KEGG or MetaCyc, so a group may be only a fragment of its pathway.
The model names genes by KEGG entries, such as gvh:HMPREF9231_0649. These are probably homologs, not this organism's own genes.

1. ATP:pantothenate 4'-phosphotransferase (rxn02128_c), EC 2.7.1.33, 2.7.1.34
   Pantetheine + ATP <-> Phosphopantetheine + ADP + H+  (cytosol)
   Genes: gvh:HMPREF9231_0649

2. Pantetheine-Phosphate Adenylyltransferase (rxn32643_c), EC 2.7.7.3
   ATP + Phosphopantetheine -> Dephospho-CoA + PPi  (cytosol)
   Genes: gva:HMPREF0424_0332

3. Dephospho-Coa Kinase (rxn33067_c), EC 2.7.1.24
   ATP + Dephospho-CoA -> ADP + CoA + H+  (cytosol)
   Genes: gvg:HMPREF0421_20978

4. ATP:pantothenate 4'-phosphotransferase (rxn12510_c), EC 2.7.1.33
   PAN + ATP <-> 4-phosphopantothenate + ADP + H+  (cytosol)
   Genes: gvh:HMPREF9231_0649

5. ATP:pantothenate 4'-phosphotransferase (rxn03047_c), EC 2.7.1.33
   N-Pantothenoylcysteine + ATP <-> (R)-4'-Phosphopantothenoyl-L-cysteine + ADP + H+  (cytosol)
   Genes: gvh:HMPREF9231_0649

6. Acetolactate Synthase (rxn33164_c), EC 2.2.1.6
   2 Pyruvate + H+ -> ALCTT + CO2  (cytosol)
   Genes: gva:HMPREF0424_1043

7. CoA:apo-[acyl-carrier-protein] pantetheinephosphotransferase (rxn06023_c), EC 2.7.8.-, 2.7.8.7
   apo-ACP + CoA <-> Adenosine 3-5-bisphosphate + ACP  (cytosol)
   Genes: gva:HMPREF0424_1194

8. (R)-Pantoate:NADP+ 2-oxidoreductase (rxn37906_c), EC 1.1.1.169
   Pantoate + NADP <-> 2-Dehydropantoate + NADPH + H+  (cytosol)
   Genes: gva:HMPREF0424_1333

Genes: gvh:HMPREF9231_0649, gva:HMPREF0424_1043, gva:HMPREF0424_1194, gva:HMPREF0424_1333, gva:HMPREF0424_0332, gvg:HMPREF0421_20978